# Ascorbate and aldarate metabolism - Mycobacterium avium subsp. paratuberculosis E93
KEGG pathway mavu00053
Organism: Mycobacterium avium subsp. paratuberculosis E93 (Prokaryotes > Bacteria > Actinomycetota > Mycobacterium)
Projected from a reference pathway through KEGG orthologs, so not all of it need apply to this organism.
Class: Metabolism > Carbohydrate metabolism

## UDP-GlcA/GalA biosynthesis, UDP-Glc => UDP-GlcA => UDP-GalA (module M00999, complete in this genome)
1. UDP-glucose => UDP-glucuronate. UDP-glucose + H2O + 2 NAD+ <=> UDP-glucuronate + 2 NADH + 2 H+ (R00286, EC 1.1.1.22). Catalysed by UDPglucose 6-dehydrogenase: RE97_19615, RE97_02575.
2. UDP-glucuronate <=> UDP-D-galacturonate (R01385, EC 5.1.3.6). Catalysed by UDP-glucuronate 4-epimerase: RE97_10865, RE97_15530.

## Further reactions
- L-Galactose => L-Galactono-1,4-lactone. L-Galactose + NAD+ <=> L-Galactono-1,4-lactone + NADH + H+ (R07675, EC 1.1.1.122). Catalysed by D-threo-aldose 1-dehydrogenase: RE97_14445.
- D-Glucuronolactone <=> D-Glucarate. D-Glucuronolactone + NAD+ + 2 H2O <=> D-Glucarate + NADH + H+ (R02957, EC 1.2.1.3). Catalysed by aldehyde dehydrogenase (NAD+): RE97_00985, RE97_16225, RE97_00525, RE97_01250, RE97_06110, RE97_15420, RE97_07375.
- 2,5-Dioxopentanoate <=> 2-Oxoglutarate. 2,5-Dioxopentanoate + NADP+ + H2O <=> 2-Oxoglutarate + NADPH + H+ (R00264, EC 1.2.1.3). Catalysed by aldehyde dehydrogenase (NAD+): RE97_00985, RE97_16225, RE97_00525, RE97_01250, RE97_06110, RE97_15420, RE97_07375.

## Modules complete in this genome
- UDP-GlcA/GalA biosynthesis, UDP-Glc => UDP-GlcA => UDP-GalA (M00999)
